Gut microbiome atlas model msp_0474: Reactions with no subsystem (part 3 of 3)
Organism: Dakarella massiliensis (metagenomic species pangenome msp_0474)
436 reactions.

- H2O + 5'-Ribonucleotide -> Phosphate + H+ + Ribonucleoside in the cytosol. 5'-ribonucleotide phosphohydrolase (EC 3.1.3.5), no gene assigned.
- H2O2 + 2 Cl- + 2 RH <-> 2 H2O + 2 RCl in the cytosol. Chloride:hydrogen-peroxide oxidoreductase (EC 1.11.1.10), no gene assigned.
- H2O + NAD + RCHO -> NADH + Carboxylic acid + 2 H+ in the cytosol. Aldehyde:NAD+ oxidoreductase (EC 1.2.1.3), no gene assigned.
- H2O + Phosphate monoester -> Phosphate + Alcohol + H+ in the cytosol. Orthophosphoric-monoester phosphohydrolase (alkaline optimum) (EC 3.1.3.1, 3.1.3.2), no gene assigned.
- 2 S-Adenosyl-L-methionine + S + Dethiobiotin -> 2 L-Methionine + BIOT + 2 5'-Deoxyadenosine in the cytosol. Dethiobiotin:sulfur sulfurtransferase (EC 2.8.1.6), no gene assigned.
- 2 NADH + H+ + L-Histidine -> H2O + 2 NAD + L-Histidinal in the cytosol. L-Histidinal:NAD+ oxidoreductase (EC 1.1.1.23), no gene assigned.
- O2 + (S)-2-Hydroxyacid -> H2O2 + 2-Oxo acid in the cytosol. (S)-2-Hydroxy-acid:oxygen 2-oxidoreductase (EC 1.1.3.15), no gene assigned.
- (2R,3S)-2,3-Dimethylmalate -> Pyruvate + Propionate in the cytosol. 2,3-Dimethylmalate pyruvate-lyase (EC 4.1.3.32), no gene assigned.
- H2O + Triglyceride -> Carboxylic acid + H+ + 1,2-Diacyl-sn-glycerol in the cytosol. triacylglycerol acylhydrolase (EC 3.1.1.3, 3.1.1.34, 3.1.1.79), no gene assigned.
- H2O + 1,2-Diacyl-sn-glycerol -> Carboxylic acid + H+ + 2-Glyceride in the cytosol. 1,2-Diacyl-sn-glycerol acylhydrolase (EC 3.1.1.3), no gene assigned.
- NADH + H+ + trans-2,3-Dehydroacyl-[acyl-carrier protein] -> NAD + Acyl-[acyl-carrier protein] in the cytosol. acyl-[acyl-carrier-protein]:NAD+ oxidoreductase (EC 1.3.1.9), no gene assigned.
- NADPH + H+ + trans-2,3-Dehydroacyl-[acyl-carrier protein] -> NADP + Acyl-[acyl-carrier protein] in the cytosol. Acyl-[acyl-carrier protein]:NADP+ oxidoreductase (A-specific) (EC 1.3.1.10, 1.3.1.39), no gene assigned.
- NADH + H+ + Q -> NAD + QH2 in the cytosol. NADH:ubiquinone oxidoreductase (EC 1.6.5.3), no gene assigned.
- H2O + Haloacetate <-> H+ + Glycolate + Halide in the cytosol. Haloacetate halidohydrolase (EC 3.8.1.3), no gene assigned.
- H2O + 1-Haloalkane <-> H+ + 1-Alcohol + Halide in the cytosol. 1-Haloalkane halidohydrolase (EC 3.8.1.5), no gene assigned.
- S-Adenosyl-L-methionine + DNA adenine -> S-Adenosyl-homocysteine + H+ + DNA 6-methylaminopurine in the cytosol. rxn06285 (EC 2.1.1.72), no gene assigned.
- tRNA uridine -> tRNA pseudouridine in the cytosol. tRNA-uridine uracilmutase (EC 5.4.99.12), no gene assigned.
- H2O + alpha-L-Fucoside -> Alcohol + L-Fucose in the cytosol. alpha-L-fucoside fucohydrolase (EC 3.2.1.51), no gene assigned.
- (R)-3-Hydroxyacyl-CoA <-> H2O + cis-2,3-Dehydroacyl-CoA in the cytosol. (3R)-3-Hydroxyacyl-CoA hydro-lyase (EC 4.2.1.17), no gene assigned.
- H2O + ADP-D-ribosyl-[dinitrogen reductase] <-> ADP-D-ribose + [Dinitrogen reductase] in the cytosol. ADP-D-ribosyl-[dinitrogen reductase] ADPribosylhydrolase (EC 3.2.2.24), no gene assigned.
- ATP + [L-Glutamate:ammonia ligase (ADP-forming)] -> PPi + Adenylyl-[L-glutamate:ammonia ligase (ADP-forming)] in the cytosol. ATP:[L-glutamate:ammonia ligase (ADP-forming)] adenylyltransferase (EC 2.7.7.42), no gene assigned.
- Base Q + tRNA guanine -> H+ + Guanine + tRNA queuine in the cytosol. tRNA-guanine:queuine tRNA-ribosyltransferase (EC 2.4.2.29), no gene assigned.
- H2O + Monoamide of a dicarboxylic acid -> NH3 + Dicarboxylate in the cytosol. Monoamide of a dicarboxylic acid amidohydrolase (EC 3.5.1.3), no gene assigned.
- NAD + Protein dithiol -> NADH + H+ + Protein disulfide in the cytosol. NADH:protein-disulfide oxidoreductase (EC 1.8.1.8), no gene assigned.
- NADP + Protein dithiol <-> NADPH + H+ + Protein disulfide in the cytosol. NADPH:protein-disulfide oxidoreductase (EC 1.8.1.8), no gene assigned.
- H2O + S-(2-Hydroxyacyl)glutathione -> GSH + 2-Hydroxy carboxylate in the cytosol. S-(2-Hydroxyacyl)glutathione hydrolase (EC 3.1.2.6), no gene assigned.
- H+ + Amino acid + (5-L-Glutamyl)-peptide <-> Peptide + 5-L-Glutamyl amino acid in the cytosol. (5-Glutamyl)-peptide:amino-acid 5-glutamyltransferase (EC 2.3.2.2), no gene assigned.
- H+ + Se-Methylselenocysteine + (5-L-Glutamyl)-peptide <-> 5-L-Glutamyl-Se-methylselenocysteine + Peptide in the cytosol. (5-Glutamyl)-peptide:amino-acid 5-glutamyltransferase (EC 2.3.2.2), no gene assigned.
- H2O + N-Substituted aminoacyl-tRNA -> H+ + tRNA + N-Substituted amino acid in the cytosol. Aminoacyl-tRNA aminoacylhydrolase (EC 3.1.1.29), no gene assigned.
- ATP + RNA 3'-terminal-phosphate <-> PPi + AMP + RNA terminal-2',3'-cyclic-phosphate in the cytosol. RNA-3'-phosphate:RNA ligase (cyclizing, AMP-forming) (EC 6.5.1.4), no gene assigned.
- H2O + GM1 -> Galactose + GM2 in the cytosol. D-Galactosyl-N-acetyl-D-galactosaminyl-(N-acetylneuraminyl)-D- (EC 3.2.1.23), no gene assigned.
- H2O + Cyanoglycoside -> D-Glucose + Cyanohydrin in the cytosol. Cyanoglycoside glucohydrolase (EC 3.2.1.21), no gene assigned.
- H2O + Formyl-L-methionyl peptide <-> Formate + H+ + Methionyl peptide in the cytosol. Formyl-L-methionyl peptide amidohydrolase (EC 3.5.1.88), no gene assigned.
- H2O + H+ + N-Carbamoyl-L-amino acid <-> CO2 + NH3 + L-Amino acid in the cytosol. N-carbamoyl-L-amino acid amidohydrolase (EC 3.5.1.87), no gene assigned.
- H2O + Amide -> NH3 + Carboxylic acid in the cytosol. rxn07056 (EC 3.5.1.1, 3.5.1.2, 3.5.1.3, 3.5.1.4, 3.5.1.5, 3.5.1.6, 3.5.1.12, 3.5.1.19, 3.5.1.20, 3.5.1.29, 3.5.1.30, 3.5.1.35, 3.5.1.38, 3.5.1.42, 3.5.1.43, 3.5.1.44), no gene assigned.
- NH3 + Amide -> H2O + H+ + Amidines in the cytosol. rxn07059 (EC 3.5.3.5, 3.5.3.6, 3.5.3.9, 3.5.3.12, 3.5.3.13), no gene assigned.
- NADH + H+ + Chinone -> NAD + Quinol in the cytosol. NADH:quinone oxidoreductase (EC 1.6.5.2), no gene assigned.
- 2 GTP <-> 2 PPi + cdiGMP in the cytosol. rxn07846 (EC 4.6.1.-), no gene assigned.
- NADPH + H+ + Acetoacetyl-ACP -> NADP + (R)-3-Hydroxyacyl-[acyl-carrier protein] in the cytosol. 3-oxoacyl-[acyl-carrier-protein] reductase (n-C4:0) (EC 1.1.1.100), no gene assigned.
- H+ + Malonyl-acyl-carrierprotein- + cis-dec-3-enoyl-[acyl-carrier protein] -> CO2 + ACP + 3-oxo-cis-dodec-5-enoyl-[acyl-carrier protein] in the cytosol. 3-oxoacyl-[acyl-carrier-protein] synthase (n-C12:1) (EC 2.3.1.41), no gene assigned.
- NADPH + H+ + 3-oxo-cis-dodec-5-enoyl-[acyl-carrier protein] -> NADP + (R)-3-hydroxy-cis-dodec-5-enoyl-[acyl-carrier protein] in the cytosol. 3-oxoacyl-[acyl-carrier-protein] reductase (n-C12:1) (EC 1.1.1.100), no gene assigned.
- H+ + Malonyl-acyl-carrierprotein- + Palmitoyl-ACP -> CO2 + ACP + 3-Oxooctadecanoyl-[acyl-carrier protein] in the cytosol. 3-oxoacyl-[acyl-carrier-protein] synthase (n-C18:0) (EC 2.3.1.41), no gene assigned.
- NADPH + H+ + 3-Oxooctadecanoyl-[acyl-carrier protein] -> NADP + R-3-Hydroxyoctadecanoyl-acyl-carrierprotein- in the cytosol. 3-oxoacyl-[acyl-carrier-protein] reductase (n-C18:0) (EC 1.1.1.100), no gene assigned.
- H2O + NAD + AIR -> NADH + 2 Formate + 4 H+ + 4-Amino-5-phosphomethyl-2-methylpyrimidine in the cytosol. 4-amino-2-methyl-5-phosphomethylpyrimidine synthetase, no gene assigned.
- H2O + L-Prolinylglycine <-> Glycine + L-Proline in the cytosol. aminopeptidase (pro-gly) (EC 3.4.11.2), no gene assigned.
- L-Proline + Ubiquinone-8 -> H+ + 1-Pyrroline-5-carboxylate + Ubiquinol-8 in the cytosol. proline oxidase (EC 1.5.1.2), no gene assigned.
- S-Adenosyl-L-methionine + S + Dethiobiotin -> L-Methionine + H+ + BIOT + 5'-Deoxyadenosine in the cytosol. Biotin synthase (EC 2.8.1.6), no gene assigned.
- ATP + 1,2-Diacyl-sn-glycerol didodecanoyl -> ADP + 1,2-didodecanoyl-sn-glycerol 3-phosphate in the cytosol. diacylglycerol kinase (n-C12:0) (EC 2.7.1.107), no gene assigned.
- ATP + 1,2-Diacyl-sn-glycerol ditetradecanoyl -> ADP + 1,2-ditetradecanoyl-sn-glycerol 3-phosphate in the cytosol. diacylglycerol kinase (n-C14:0) (EC 2.7.1.107), no gene assigned.
- ATP + 1,2-Diacyl-sn-glycerol ditetradec-7-enoyl -> ADP + 1,2-ditetradec-7-enoyl-sn-glycerol 3-phosphate in the cytosol. diacylglycerol kinase (n-C14:1) (EC 2.7.1.107), no gene assigned.
- ATP + 1,2-Diacyl-sn-glycerol dihexadecanoyl -> ADP + 1,2-dihexadecanoyl-sn-glycerol 3-phosphate in the cytosol. diacylglycerol kinase (n-C16:0) (EC 2.7.1.107), no gene assigned.
- ATP + 1,2-Diacyl-sn-glycerol dihexadec-9-enoyl -> ADP + 1,2-dihexadec-9-enoyl-sn-glycerol 3-phosphate in the cytosol. diacylglycerol kinase (n-C16:1) (EC 2.7.1.107), no gene assigned.
- ATP + 1,2-Diacyl-sn-glycerol dioctadecanoyl -> ADP + 1,2-dioctadecanoyl-sn-glycerol 3-phosphate in the cytosol. diacylglycerol kinase (n-C18:0) (EC 2.7.1.107), no gene assigned.
- ATP + 1,2-Diacyl-sn-glycerol dioctadec-11-enoyl -> ADP + 1,2-dioctadec-11-enoyl-sn-glycerol 3-phosphate in the cytosol. diacylglycerol kinase (n-C18:1) (EC 2.7.1.107), no gene assigned.
- NADH + H+ + trans-3-cis-5-dodecenoyl-[acyl-carrier protein] -> NAD + cis-dodec-5-enoyl-[acyl-carrier protein] in the cytosol. enoyl-[acyl-carrier-protein] reductase (NADH) (n-C12:1) (EC 1.3.1.9), no gene assigned.
- H+ + Malonyl-acyl-carrierprotein- + cis-dodec-5-enoyl-[acyl-carrier protein] -> CO2 + ACP + 3-oxo-cis-myristol-7-eoyl-[acyl-carrier protein] in the cytosol. 3-oxoacyl-[acyl-carrier-protein] synthase (n-C14:1) (EC 2.3.1.41), no gene assigned.
- NADPH + H+ + 3-oxo-cis-myristol-7-eoyl-[acyl-carrier protein] -> NADP + (R)-3-hydroxy-cis-myristol-7-eoyl-[acyl-carrier protein] in the cytosol. 3-oxoacyl-[acyl-carrier-protein] reductase (n-C14:1) (EC 1.1.1.100), no gene assigned.
- NADPH + H+ + trans-3-cis-5-dodecenoyl-[acyl-carrier protein] -> NADP + cis-dodec-5-enoyl-[acyl-carrier protein] in the cytosol. enoyl-[acyl-carrier-protein] reductase (NADPH) (n-C12:1) (EC 1.3.1.10), no gene assigned.
- NADH + H+ + trans-3-cis-7-myristoleoyl-[acyl-carrier protein] -> NAD + Tetradecenoyl-ACP in the cytosol. enoyl-[acyl-carrier-protein] reductase (NADH) (n-C14:1) (EC 1.3.1.9), no gene assigned.
- H+ + Malonyl-acyl-carrierprotein- + Tetradecenoyl-ACP -> CO2 + ACP + 3-oxo-cis-palm-9-eoyl-[acyl-carrier protein] in the cytosol. 3-oxoacyl-[acyl-carrier-protein] synthase (n-C16:1) (EC 2.3.1.41), no gene assigned.
- NADPH + H+ + 3-oxo-cis-palm-9-eoyl-[acyl-carrier protein] -> NADP + (R)-3-hydroxy-cis-palm-9-eoyl-[acyl-carrier protein] in the cytosol. 3-oxoacyl-[acyl-carrier-protein] reductase (n-C16:1) (EC 1.1.1.100), no gene assigned.
- NADPH + H+ + trans-3-cis-7-myristoleoyl-[acyl-carrier protein] -> NADP + Tetradecenoyl-ACP in the cytosol. enoyl-[acyl-carrier-protein] reductase (NADPH) (n-C14:1) (EC 1.3.1.10), no gene assigned.
- NADH + H+ + trans-3-cis-9-palmitoleoyl-[acyl-carrier protein] -> NAD + Hexadecenoyl-ACP in the cytosol. enoyl-[acyl-carrier-protein] reductase (NADH) (n-C16:1) (EC 1.3.1.9), no gene assigned.
- H+ + Malonyl-acyl-carrierprotein- + Hexadecenoyl-ACP -> CO2 + ACP + 3-oxo-cis-vacc-11-enoyl-[acyl-carrier protein] in the cytosol. 3-oxoacyl-[acyl-carrier-protein] synthase (n-C18:1) (EC 2.3.1.41), no gene assigned.
- NADPH + H+ + 3-oxo-cis-vacc-11-enoyl-[acyl-carrier protein] -> NADP + (R)-3-hydroxy-cis-vacc-11-enoyl-[acyl-carrier protein] in the cytosol. 3-oxoacyl-[acyl-carrier-protein] reductase (n-C18:1) (EC 1.1.1.100), no gene assigned.
- NADPH + H+ + trans-3-cis-9-palmitoleoyl-[acyl-carrier protein] -> NADP + Hexadecenoyl-ACP in the cytosol. enoyl-[acyl-carrier-protein] reductase (NADPH) (n-C16:1) (EC 1.3.1.10), no gene assigned.
- NADH + H+ + trans-octadec-2-enoyl-[acyl-carrier protein] -> NAD + Octadecanoyl-ACP in the cytosol. enoyl-[acyl-carrier-protein] reductase (NADH) (n-C18:0) (EC 1.3.1.9), no gene assigned.
- NADPH + H+ + trans-octadec-2-enoyl-[acyl-carrier protein] -> NADP + Octadecanoyl-ACP in the cytosol. enoyl-[acyl-carrier-protein] reductase (NADPH) (n-C18:0) (EC 1.3.1.10), no gene assigned.
- NADH + H+ + trans-3-cis-11-vacceoyl-[acyl-carrier protein] -> NAD + Octadecenoyl-ACP in the cytosol. enoyl-[acyl-carrier-protein] reductase (NADH) (n-C18:1) (EC 1.3.1.9), no gene assigned.
- NADPH + H+ + trans-3-cis-11-vacceoyl-[acyl-carrier protein] -> NADP + Octadecenoyl-ACP in the cytosol. enoyl-[acyl-carrier-protein] reductase (NADPH) (n-C18:1) (EC 1.3.1.10), no gene assigned.
- H2O + (2E)-Octadecenoyl-CoA -> (S)-3-Hydroxyoctadecanoyl-CoA in the cytosol. 3-hydroxyacyl-CoA dehydratase (3-hydroxyoctadecanoyl-CoA) (EC 4.2.1.17), no gene assigned.
- ATP + CoA + H+ + Decanoate -> PPi + AMP + Decanoyl-CoA in the cytosol. fatty-acid-CoA ligase (decanoate transport via vectoral Co-A coupling) (EC 6.2.1.3), no gene assigned.
- ATP + CoA + H+ + ddca -> PPi + AMP + Lauroyl-CoA in the cytosol. fatty-acid-CoA ligase (dodecanoate transport via vectoral Co-A coupling) (EC 6.2.1.3), no gene assigned.
- ATP + CoA + H+ + tetradecenoate -> PPi + AMP + Tetradecenoyl-CoA in the cytosol. fatty-acid-CoA ligase (tetradecenoate transport via vectoral Co-A coupling) (EC 6.2.1.3), no gene assigned.
- ATP + CoA + H+ + Hexanoate -> PPi + AMP + Hexanoyl-CoA in the cytosol. fatty-acid-CoA ligase (hexanoate transport via vectoral Co-A coupling) (EC 6.2.1.3), no gene assigned.
- ATP + CoA + H+ + octanoate -> PPi + AMP + Octanoyl-CoA in the cytosol. fatty-acid-CoA ligase (octanoate transport via vectoral Co-A coupling) (EC 6.2.1.3), no gene assigned.
- H2O + Glycerophosphoserine -> L-Serine + Glycerol-3-phosphate in the cytosol. Glycerophosphodiester phosphodiesterase (Glycerophosphoserine) (EC 3.1.4.46), no gene assigned.
- L-Serine + CDP-diacylglycerol -> CMP + phosphatidylserine (Ecoli) in the cytosol. Phosphatidylserine syntase (Ecoli) (EC 2.7.8.8), no gene assigned.
- H+ + phosphatidylserine (Ecoli) -> CO2 + Phosphatidylethanolamine (Ecoli) in the cytosol. Phosphatidylserine decarboxylase (Ecoli) (EC 4.1.1.65), no gene assigned.
- NADH + L-Serine + H+ + Tetrahydropteroyltri-L-glutamate -> H2O + NAD + Glycine + 5-Methyltetrahydropteroyltri-L-glutamate in the cytosol. 5-methyltetrahydropteroyltri-l-glutamate synthesis, no gene assigned.
- H2O + Glycerophosphoglycerol -> Glycerol-3-phosphate + Glycerol in the cytosol. Glycerophosphodiester phosphodiesterase (Glycerophosphoglycerol) (EC 3.1.4.46), no gene assigned.
- ATP + L-Lysine + H+ + tRNA(Lys) -> PPi + AMP + L-Lysine-tRNA (Lys) in the cytosol. Lysyl-tRNA synthetase (EC 6.1.1.6), no gene assigned.
- H2O + two disacharide linked murein units, pentapeptide crosslinked tetrapeptide (A2pm->D-ala) (middle of chain) <-> Ala-Ala + two disacharide linked murein units, tripeptide crosslinked tetrapeptide (A2pm->D-ala) (middle of chain) in the cytosol. murein L,D-carboxypeptidase (murein5px4p) (periplasm) (EC 3.4.17.13), no gene assigned.
- H2O + two linked disacharide pentapeptide murein units (uncrosslinked, middle of chain) <-> Ala-Ala + two linked disacharide pentapeptide and tripeptide murein units (uncrosslinked, middle of chain) in the cytosol. murein L,D-carboxypeptidase (murein5p5p) (periplasm) (EC 3.4.17.13), no gene assigned.
- H2O + two disacharide linked murein units, pentapeptide corsslinked tripeptide (A2pm->A2pm) (middle of chain) <-> Ala-Ala + two disacharide linked murein units, tripeptide crosslinked tripeptide (A2pm->A2pm) (middle of chain) in the cytosol. murein L,D-carboxypeptidase (murein5px3p) (periplasm) (EC 3.4.17.13), no gene assigned.
- H2O + dIMP -> Phosphate + H+ + Deoxyinosine in the cytosol. 5'-nucleotidase (dIMP) (EC 3.1.3.5), no gene assigned.
- H2O + GTP -> H+ + Guanosine + Triphosphate in the cytosol. Nucleoside triphosphate tripolyhydrolase (EC 3.1.5.1), no gene assigned.
- ATP + Phosphate + H+ <-> ADP + PPi in the cytosol. polyphosphate kinase (EC 2.7.4.1), no gene assigned.
- 2-Methylcitrate -> Pyruvate + Succinate in the cytosol. methyisocitrate lyase, mitochondrial (EC 4.1.3.30), no gene assigned.
- NADH + L-Glutamyl 5-phosphate <-> NAD + Phosphate + L-Glutamate5-semialdehyde in the cytosol. glutamate-5-semialdehyde dehydrogenase (EC 1.2.1.41), no gene assigned.
- ATP + CoA + H+ + hexacosanoate -> PPi + AMP + Hexacosanoyl-CoA in the cytosol. fatty-acid--CoA ligase (n-C26:0), peroxisomal (EC 6.2.1.3), no gene assigned.
- ATP + CoA + H+ + tetracosanoate -> PPi + AMP + Lignoceroyl-CoA in the cytosol. fatty-acid--CoA ligase (n-C24:0), peroxisomal (EC 6.2.1.3), no gene assigned.
- ATP + CoA + H+ + octadecynoate -> PPi + AMP + Octadecynoyl-CoA in the cytosol. fatty-acid--CoA ligase (octadecynoate) (EC 6.2.1.3), no gene assigned.
- H2O + trans-Hexacos-2-enoyl-CoA <-> (S)-3-Hydroxyhexacosyl-CoA in the cytosol. 3-hydroxyacyl-CoA dehydratase (3-hydroxyhexacosyl-CoA), peroxisomal (EC 4.2.1.17), no gene assigned.
- S + Dethiobiotin -> 2 H+ + BIOT in the cytosol. biotin synthase (EC 2.8.1.6), no gene assigned.
- S-Adenosyl-L-methionine + Cytosine -> S-Adenosyl-homocysteine + H+ + 5-Methylcytosine in the cytosol. cytosine 5-methyltransferase (EC 2.1.1.37), no gene assigned.
- 2,3-Dihydroxy-3-methylvalerate -> H2O + (R)-2-Oxo-3-methylpentanoate in the cytosol. dihydroxy-acid dehydratase (2,3-dihydroxy-3-methylpentanoate) (EC 4.2.1.9), no gene assigned.
- H2O + 1,4-beta-D-Xylan <-> Xylose in the cytosol. xylan 1,4-beta-xylosidase (EC 3.2.1.37), no gene assigned.
- H2O + CMP + H+ -> NH3 + UMP in the cytosol. dCMP deaminase (CMP) (EC 3.5.4.12), no gene assigned.
- NAD + GTP -> NADP + GDP in the cytosol. NAD kinase (GTP) (EC 2.7.1.23), no gene assigned.
- NAD + dGTP -> NADP + dGDP in the cytosol. NAD kinase (dGTP) (EC 2.7.1.23), no gene assigned.
- NAD + TTP -> NADP + dTDP in the cytosol. NAD kinase (dTTP) (EC 2.7.1.23), no gene assigned.
- 3 H2O + 2,3-diketo5-methylthio-1-phosphopentane -> Phosphate + Formate + 7 H+ + 4-methylthio 2-oxobutyrate in the cytosol. 2,3-diketo-5-methylthio-1-phosphopentane degradation reaction, no gene assigned.
- H2O + ATP + Cbl <-> Phosphate + PPi + Calomide in the cytosol. cob(I)alamin adenosyltransferase (EC 2.5.1.17), no gene assigned.
- H2O + Phosphatidylglycerophosphate -> Phosphate + H+ + Phospatidylglycerol (Ecoli) in the cytosol. Phosphatidylglycerol phosphate phosphatase (Ecoli) (EC 3.1.3.27), no gene assigned.
- 45 CDPglycerol + N-Acetyl-beta-D-mannosaminyl-1,4-N-acetyl-D- glucosaminyldiphosphoundecaprenol -> 45 CMP + Prenol-45n teichoic acid in the cytosol. CDP-glycerol:poly(glycerophosphate) glycerophosphotransferase (EC 2.7.8.12), no gene assigned.
- CO2 + Diisoheptadecanoylphosphatidylethanolamine -> 2 H+ + Diisoheptadecanoylphosphatidylserine in the cytosol. isoheptadecanoyl-phosphatidylserine decarboxylase (EC 4.1.1.65), no gene assigned.
- CO2 + Dianteisoheptadecanoylphosphatidylethanolamine -> 2 H+ + Dianteisoheptadecanoylphosphatidylserine in the cytosol. anteisoheptadecanoyl-phosphatidylserine decarboxylase (EC 4.1.1.65), no gene assigned.
- CO2 + Diisotetradecanoylphosphatidylethanolamine -> 2 H+ + Diisotetradecanoylphosphatidylserine in the cytosol. isotetradecanoyl-phosphatidylserine decarboxylase (EC 4.1.1.65), no gene assigned.
- CO2 + Diisopentadecanoylphosphatidylethanolamine -> 2 H+ + Diisopentadecanoylphosphatidylserine in the cytosol. isopentadecanoyl-phosphatidylserine decarboxylase (EC 4.1.1.65), no gene assigned.
- CO2 + Dianteisopentadecanoylphosphatidylethanolamine -> 2 H+ + Dianteisopentadecanoylphosphatidylserine in the cytosol. anteisopentadecanoyl-phosphatidylserine decarboxylase (EC 4.1.1.65), no gene assigned.
- CO2 + Diisohexadecanoylphosphatidylethanolamine -> 2 H+ + Diisohexadecanoylphosphatidylserine in the cytosol. isohexadecanoyl-phosphatidylserine decarboxylase (EC 4.1.1.65), no gene assigned.
- ATP + 1,2-Diisoheptadecanoyl-sn-glycerol -> ADP + 1,2-diisoheptadecanoyl-sn-glycerol 3-phosphate in the cytosol. isoheptadecanoyl-Diacylglycerol kinase (EC 2.7.1.107), no gene assigned.
- ATP + 1,2-Dianteisoheptadecanoyl-sn-glycerol -> ADP + 1,2-dianteisoheptadecanoyl-sn-glycerol 3-phosphate in the cytosol. anteisoheptadecanoyl-Diacylglycerol kinase (EC 2.7.1.107), no gene assigned.
- ATP + 1,2-Diisotetradecanoyl-sn-glycerol -> ADP + 1,2-diisotetradecanoyl-sn-glycerol 3-phosphate in the cytosol. isotetradecanoyl-Diacylglycerol kinase (EC 2.7.1.107), no gene assigned.
- ATP + 1,2-Diisopentadecanoyl-sn-glycerol -> ADP + 1,2-diisopentadecanoyl-sn-glycerol 3-phosphate in the cytosol. isopentadecanoyl-Diacylglycerol kinase (EC 2.7.1.107), no gene assigned.
- ATP + 1,2-Dianteisopentadecanoyl-sn-glycerol -> ADP + 1,2-dianteisopentadecanoyl-sn-glycerol 3-phosphate in the cytosol. anteisopentadecanoyl-Diacylglycerol kinase (EC 2.7.1.107), no gene assigned.
- ATP + 1,2-Diisohexadecanoyl-sn-glycerol -> ADP + 1,2-diisohexadecanoyl-sn-glycerol 3-phosphate in the cytosol. isohexadecanoyl-Diacylglycerol kinase (EC 2.7.1.107), no gene assigned.
- 24 CDPglycerol + Diglucosyl-1,2 dipalmitoylglycerol -> 24 CMP + Palmitoyllipoteichoic acid (n=24), linked, unsubstituted in the cytosol. palmitoyl-lipoteichoic acid synthesis (n=24), linked, unsubstituted (EC 2.7.8.12), no gene assigned.
- 24 CDPglycerol + Diglucosyl-1,2 dimyristoylglycerol -> 24 CMP + Myristoyllipoteichoic acid (n=24), linked, unsubstituted in the cytosol. myristoyl-lipoteichoic acid synthesis (n=24), linked, unsubstituted (EC 2.7.8.12), no gene assigned.
- 24 CDPglycerol + Diglucosyl-1,2 distearoylglycerol -> 24 CMP + Stearoyllipoteichoic acid (n=24), linked, unsubstituted in the cytosol. stearoyl-lipoteichoic acid synthesis (n=24), linked, unsubstituted (EC 2.7.8.12), no gene assigned.
- 24 CDPglycerol + Diglucosyl-1,2 diisoheptadecanoylglycerol -> 24 CMP + Isoheptadecanoyllipoteichoic acid (n=24), linked, unsubstituted in the cytosol. isoheptadecanoyl-lipoteichoic acid synthesis (n=24), linked, unsubstituted (EC 2.7.8.12), no gene assigned.
- 24 CDPglycerol + Diglucosyl-1,2 dianteisoheptadecanoylglycerol -> 24 CMP + Anteisoheptadecanoyllipoteichoic acid (n=24), linked, unsubstituted in the cytosol. anteisoheptadecanoyl-lipoteichoic acid synthesis (n=24), linked, unsubstituted (EC 2.7.8.12), no gene assigned.
- 24 CDPglycerol + Diglucosyl-1,2 diisotetradecanoylglycerol -> 24 CMP + Isotetradecanoyllipoteichoic acid (n=24), linked, unsubstituted in the cytosol. isotetradecanoyl-lipoteichoic acid synthesis (n=24), linked, unsubstituted (EC 2.7.8.12), no gene assigned.
- 24 CDPglycerol + Diglucosyl-1,2 diisopentadecanoylglycerol -> 24 CMP + Isopentadecanoyllipoteichoic acid (n=24), linked, unsubstituted in the cytosol. isopentadecanoyl-lipoteichoic acid synthesis (n=24), linked, unsubstituted (EC 2.7.8.12), no gene assigned.
- 24 CDPglycerol + Diglucosyl-1,2 dianteisopentadecanoylglycerol -> 24 CMP + Anteisopentadecanoyllipoteichoic acid (n=24), linked, unsubstituted in the cytosol. anteisopentadecanoyl-lipoteichoic acid synthesis (n=24), linked, unsubstituted (EC 2.7.8.12), no gene assigned.
- 24 CDPglycerol + Diglucosyl-1,2 diisohexadecanoylglycerol -> 24 CMP + Isohexadecanoyllipoteichoic acid (n=24), linked, unsubstituted in the cytosol. isohexadecanoyl-lipoteichoic acid synthesis (n=24), linked, unsubstituted (EC 2.7.8.12), no gene assigned.
- 5-Dehydroquinate -> H2O + 5-Dehydroshikimate in the cytosol. 3-dehydroquinate dehydratase, no gene assigned.
- NADPH + H+ + 5-Dehydroshikimate -> NADP + Shikimate in the cytosol. Shikimate:NADP+ 5-oxidoreductase (EC 1.1.1.25), no gene assigned.
- S-Adenosyl-L-methionine + tRNA guanine -> S-Adenosyl-homocysteine + H+ + tRNA containing N1-methylguanine in the cytosol. S-Adenosyl-L-methionine:tRNA (guanine-N1-)-methyltransferase (EC 2.1.1.31), no gene assigned.
- S-Adenosyl-L-methionine + tRNA guanine -> S-Adenosyl-homocysteine + tRNA containing N7-methylguanine in the cytosol. S-Adenosyl-L-methionine:tRNA (guanine-N7-)-methyltransferase (EC 2.1.1.33), no gene assigned.
- H2O + Penicillin G -> H+ + Benzylpenicilloic acid in the cytosol. rxn11599 (EC 3.5.2.6), no gene assigned.
- Fe2+ + Protoporphyrin <-> Heme + 2 H+ in the cytosol. ferrochelatase, no gene assigned.
- H2O + Gly-Cys -> Glycine + L-Cysteine in the cytosol. Gly-Cys aminopeptidase (EC 3.4.11.2), no gene assigned.
- H2O + Gly-Leu -> Glycine + L-Leucine in the cytosol. Gly-Leu aminopeptidase (EC 3.4.11.2), no gene assigned.
- H2O + Gly-Phe -> Glycine + L-Phenylalanine in the cytosol. Gly-Phe aminopeptidase (EC 3.4.11.2), no gene assigned.
- H2O + Gly-Tyr -> Glycine + L-Tyrosine in the cytosol. Gly-Try aminopeptidase (EC 3.4.11.2), no gene assigned.
- S-Adenosyl-L-methionine + Putrescine -> CO2 + 5-Methylthioadenosine + Spermidine in the cytosol. Spermidine synthase, no gene assigned.
- H2O + Crotonyl-CoA <-> 3-Hydroxybutyryl-CoA in the cytosol. 3-Hydroxybutyryl-CoA-hydratase, no gene assigned.
- NAD + 3-Hydroxybutyryl-CoA <-> NADH + H+ + Acetoacetyl-CoA in the cytosol. 3-Hydroxybutyryl-CoA-reductase, no gene assigned.
- NADP + H+ + ferrodoxin (reduced form 4:2) <-> NADPH + ferrodoxin (oxidized form 4:2) in the cytosol. ferredoxin-NADP reductase (EC 1.18.1.2), no gene assigned.
- D-Lactate + Menaquinone 7 -> Pyruvate + mql7 in the cytosol. D-lactate dehydrogenase (EC 1.1.2.4), no gene assigned.
- D-Lactate + methylmenaquinone 7 -> Pyruvate + methymenaquinol 7 in the cytosol. D-lactate dehydrogenase (EC 1.1.2.4), no gene assigned.
- 2 Undecaprenyl-diphospho-N-acetylmuramoyl--N-acetylglucosamine-L-ala-D-glu-meso-2-6-diaminopimeloyl-D-ala-D-ala -> 2 H+ + 2 Bactoprenyl diphosphate + two linked disacharide pentapeptide murein units (uncrosslinked, middle of chain) in the cytosol. Peptidoglycan subunit synthesis, no gene assigned.
- ATP + N-Acetyl-D-glucosamine <-> ADP + N-Acetyl-D-glucosamine1-phosphate in the cytosol. ATP:N-acetyl-D-glucosamine 1-phosphotransferase (EC 2.7.1.162), no gene assigned.
- ATP + tRNA uridine + C15812 <-> PPi + AMP + C15811 + tRNA containing s2U in the cytosol. [enzyme]-S-sulfanylcysteine:tRNA-uridine sulfurtransferase(ATP-hydrolysing) (EC 2.8.1.4), no gene assigned.
- NADPH + H+ + 2-Keto-D-gluconic acid -> NADP + GLCN in the cytosol. D-gluconate:NADP+ 2-oxidoreductase (EC 1.1.1.215), no gene assigned.
- 2 H+ + 2 Cytochrome c2+ + Nitrate -> H2O + Nitrite + 2 Cytochrome c3+ in the cytosol. Nitrite:(acceptor) oxidoreductase (EC 1.7.99.4), no gene assigned.
- ATP + Protein tyrosine -> ADP + Protein tyrosine phosphate in the cytosol. ATP:[protein]-L-tyrosine O-phosphotransferase (receptor-type) (EC 2.7.10.1, 2.7.10.2, 2.7.12.1, 2.7.12.2), no gene assigned.
- H2O + Protein tyrosine phosphate -> Phosphate + H+ + Protein tyrosine in the cytosol. Protein-tyrosine-phosphate phosphohydrolase (EC 3.1.3.48), no gene assigned.
- CoA + p-hydroxyphenylpyruvate + 2 ferredoxin (oxidized) 2[4Fe-4S] <-> CO2 + H+ + 4-Hydroxyphenylacetyl-CoA + 2 ferredoxin (reduced) 2[4Fe-4S] in the cytosol. indolepyruvate ferredoxin oxidoreductase (hydroxyphenylpyvurate), no gene assigned.
- ferredoxin (reduced) 2[4Fe-4S] <-> ferredoxin (oxidized) 2[4Fe-4S] in the cytosol. Ech Hydrogenase, no gene assigned.